Pathway: Benzoate degradation - Brucella anthropi ATCC 49188
KEGG pathway oan00362
Organism: Brucella anthropi ATCC 49188 (Prokaryotes > Bacteria > Alphaproteobacteria > Brucella)
Genes are placed on KEGG's reference pathway by orthology. The organism may not use every step.
Class: Metabolism > Xenobiotics biodegradation and metabolism

Reactions:
* 2-Oxo-2,3-dihydrofuran-5-acetate => 3-Oxoadipate. 2-Oxo-2,3-dihydrofuran-5-acetate + H2O <=> 3-Oxoadipate (R02991, EC 3.1.1.24). Catalysed by 3-oxoadipate enol-lactonase: Oant_3725.
* Cyclohexane-1-carboxylate => trans-4-Hydroxycyclohexanecarboxylate. Cyclohexane-1-carboxylate + 2 Reduced ferredoxin + Oxygen + 2 H+ <=> trans-4-Hydroxycyclohexanecarboxylate + 2 Oxidized ferredoxin + H2O (R13327, EC 1.14.15.40). Catalysed by 3-phenylpropionate/trans-cinnamate dioxygenase ferredoxin reductase component: Oant_3868; ferredoxin, 2Fe-2S: Oant_2112.
* Catechol => 2-Hydroxymuconate semialdehyde. Catechol + Oxygen <=> 2-Hydroxymuconate semialdehyde (R00816, EC 1.13.11.2). Catalysed by catechol 2,3-dioxygenase: Oant_2378.
* 2-Hydroxymuconate <=> gamma-Oxalocrotonate (R03966, EC 5.3.2.6). Catalysed by 4-oxalocrotonate tautomerase: Oant_4596.
* 3-Oxoadipate => 3-Oxoadipyl-CoA. Succinyl-CoA + 3-Oxoadipate <=> Succinate + 3-Oxoadipyl-CoA (R02990, EC 2.8.3.6). Catalysed by 3-oxoadipate CoA-transferase, alpha subunit: Oant_3720; 3-oxoadipate CoA-transferase, beta subunit: Oant_3719.
* 3-Oxoadipyl-CoA => Succinyl-CoA + Acetyl-CoA. Succinyl-CoA + Acetyl-CoA <=> CoA + 3-Oxoadipyl-CoA (R00829, EC 2.3.1.174). Catalysed by 3-oxoadipyl-CoA thiolase: Oant_3718, Oant_4020.
* 3,4-Dihydroxybenzoate => 3-Carboxy-cis,cis-muconate. 3,4-Dihydroxybenzoate + Oxygen <=> 3-Carboxy-cis,cis-muconate (R01631, EC 1.13.11.3). Catalysed by protocatechuate 3,4-dioxygenase, alpha subunit: Oant_3728; protocatechuate 3,4-dioxygenase, beta subunit: Oant_3727.
* 3-Carboxy-cis,cis-muconate => 2-Carboxy-2,5-dihydro-5-oxofuran-2-acetate. 2-Carboxy-2,5-dihydro-5-oxofuran-2-acetate <=> 3-Carboxy-cis,cis-muconate (R03307, EC 5.5.1.2). Catalysed by 3-carboxy-cis,cis-muconate cycloisomerase: Oant_3729.
* 2-Carboxy-2,5-dihydro-5-oxofuran-2-acetate <=> 2-Oxo-2,3-dihydrofuran-5-acetate. 2-Carboxy-2,5-dihydro-5-oxofuran-2-acetate <=> 2-Oxo-2,3-dihydrofuran-5-acetate + CO2 (R03470, EC 4.1.1.44). Catalysed by 4-carboxymuconolactone decarboxylase: Oant_3726.
* Parapyruvate => Pyruvate. Parapyruvate <=> 2 Pyruvate (R00008, EC 4.1.3.17). Catalysed by 4-hydroxy-4-methyl-2-oxoglutarate aldolase: Oant_4150.
* 4-Hydroxybenzoate <=> 3,4-Dihydroxybenzoate. 4-Hydroxybenzoate + Oxygen + NADPH + H+ <=> 3,4-Dihydroxybenzoate + NADP+ + H2O (R01298, EC 1.14.13.2). Catalysed by p-hydroxybenzoate 3-monooxygenase: Oant_3723.
* 3-Hydroxypimeloyl-CoA => 3-Oxopimeloyl-CoA. 3-Hydroxypimeloyl-CoA + NAD+ <=> 3-Oxopimeloyl-CoA + NADH + H+ (R05305, EC 1.1.1.35). Catalysed by 3-hydroxyacyl-CoA dehydrogenase / enoyl-CoA hydratase / 3-hydroxybutyryl-CoA epimerase: Oant_4031; 3-hydroxyacyl-CoA dehydrogenase: Oant_4019.
* Glutaryl-CoA => Crotonoyl-CoA. Glutaryl-CoA + Electron-transferring flavoprotein <=> Crotonoyl-CoA + Reduced electron-transferring flavoprotein + CO2 (R02488, EC 1.3.8.6). Catalysed by glutaryl-CoA dehydrogenase: Oant_2170.
* Crotonoyl-CoA => (S)-3-Hydroxybutanoyl-CoA. (S)-3-Hydroxybutanoyl-CoA <=> Crotonoyl-CoA + H2O (R03026, EC 4.2.1.17). Catalysed by enoyl-CoA hydratase: Oant_0715; 3-hydroxyacyl-CoA dehydrogenase / enoyl-CoA hydratase / 3-hydroxybutyryl-CoA epimerase: Oant_4031.
* (S)-3-Hydroxybutanoyl-CoA => Acetoacetyl-CoA. (S)-3-Hydroxybutanoyl-CoA + NADP+ <=> Acetoacetyl-CoA + NADPH + H+ (R01976, EC 1.1.1.157). Catalysed by 3-hydroxybutyryl-CoA dehydrogenase: Oant_1013, Oant_4803.
* Acetoacetyl-CoA => Acetyl-CoA. 2 Acetyl-CoA <=> CoA + Acetoacetyl-CoA (R00238, EC 2.3.1.9). Catalysed by acetyl-CoA C-acetyltransferase: Oant_3718, Oant_1130, Oant_3107, Oant_4032.
* 4-Carboxy-4-hydroxy-2-oxoadipate <=> Oxaloacetate + Pyruvate (R00350, EC 4.1.3.17). Catalysed by 4-hydroxy-4-methyl-2-oxoglutarate aldolase: Oant_4150.
* 3-Sulfocatechol => 2-Hydroxymuconate. 3-Sulfocatechol + Oxygen + H2O <=> 2-Hydroxymuconate + Sulfite (R07795, EC 1.13.11.2). Catalysed by catechol 2,3-dioxygenase: Oant_2378.
